output_pathwaytools_HS (PaulineGHG/aucomana): pyrimidine deoxyribonucleotides de novo biosynthesis I
Organism: an organism or community that the file does not name
8 reactions and 11 genes.

1. ribonucleoside-diphosphate reductase (CDPREDUCT-RXN)
   CDP + a reduced thioredoxin -> dCDP + an oxidized thioredoxin + H2O  (cytosol)
   Genes: (EcHS_A2811) or (EcHS_A2374) or (EcHS_A2812) or (EcHS_A2375) or (EcHS_A2929)

2. nucleoside diphosphate kinase (DCDPKIN-RXN)
   dCDP + ATP -> dCTP + ADP  (cytosol)
   Genes: EcHS_A2669

3. ribonucleoside-diphosphate reductase (UDPREDUCT-RXN)
   UDP + a reduced thioredoxin -> dUDP + an oxidized thioredoxin + H2O  (cytosol)
   Genes: (EcHS_A2811) or (EcHS_A2374) or (EcHS_A2812) or (EcHS_A2375) or (EcHS_A2929)

4. nucleoside diphosphate kinase (DUDPKIN-RXN)
   dUDP + ATP -> dUTP + ADP  (cytosol)
   Genes: EcHS_A2669

5. dUTP diphosphatase (DUTP-PYROP-RXN)
   dUTP + H2O -> H+ + dUMP + diphosphate  (cytosol)
   Genes: EcHS_A3849

6. thymidylate synthase (THYMIDYLATESYN-RXN)
   a 5,10-methylenetetrahydrofolate + dUMP -> dTMP + a 7,8-dihydrofolate  (cytosol)
   Genes: EcHS_A2973

7. appr-1-p processing enzyme domain protein (DTMPKI-RXN)
   ATP + dTMP -> ADP + dTDP  (cytosol)
   Genes: (EcHS_A1220) or (EcHS_A1166) or (EcHS_A1202)

8. nucleoside diphosphate kinase (DTDPKIN-RXN)
   dTDP + ATP -> dTTP + ADP  (cytosol)
   Genes: EcHS_A2669